glycine cleavage in an organism or community that the file does not name
Subsystem of Leptolyngbya_sp.O-77 (paromita98/RECONSTRUCTION-OF-GENOME-SCALE-METABOLIC-MODEL), a genome-scale metabolic model of an organism or community that the file does not name. It holds 10 reactions and 6 genes.

1. pyruvate:NAD+ 2-oxidoreductase (CoA-acetylating) (rxn00154_c0), EC 1.2.4.1
   Pyruvate + NAD + CoA → CO2 + NADH + Acetyl-CoA  (cytosol)
   Genes: (NZ_AP017367_1_29956_28976 and NZ_AP017367_1_3816554_3815529) or NZ_AP017367_1_2402390_2403679 or NZ_AP017367_1_3216057_3217361

2. glycine synthase (rxn00908_c0), EC 1.4.4.2
   NAD + Glycine + Tetrahydrofolate → CO2 + NH3 + NADH + 5-10-Methylenetetrahydrofolate  (cytosol)
   Genes: NZ_AP017367_1_2330107_2327273 or NZ_AP017367_1_1250315_1249251 or NZ_AP017367_1_3216057_3217361

3. Dihydrolipoamide:NAD+ oxidoreductase (rxn01241_c0), EC 1.8.1.4, 1.6.4.3
   NAD + Dihydrolipoamide ⇌ H+ + NADH + Lipoamide  (cytosol)
   Genes: NZ_AP017367_1_3216057_3217361

4. 2-oxoadipate dehydrogenase complex (rxn01418_c0), EC 1.8.1.4, 1.6.4.3
   H+ + NAD + CoA + 2-Oxoadipate → CO2 + NADH + Glutaryl-CoA  (cytosol)
   Genes: NZ_AP017367_1_3216057_3217361

5. S-Aminomethyldihydrolipoylprotein:(6S)-tetrahydrofolate aminomethyltransferase (ammonia-forming) (rxn01652_c0), EC 2.1.2.10
   H2O + 5-10-Methenyltetrahydrofolate ⇌ H+ + 5-Formyltetrahydrofolate  (cytosol)
   Genes: NZ_AP017367_1_1250315_1249251

6. 2-Oxoglutarate dehydrogenase complex (rxn08094_c0), EC 1.8.1.4, 1.6.4.3
   NAD + 2-Oxoglutarate + CoA → CO2 + NADH + Succinyl-CoA  (cytosol)
   Genes: NZ_AP017367_1_3216057_3217361

7. enzyme N6-(dihydrolipoyl)lysine:NAD+ oxidoreductase (rxn15694_c0), EC 1.8.1.4, 1.6.4.3
   NAD + Dihydrolipoamide-E ⇌ H+ + NADH + Enzyme N6-(lipoyl)lysine  (cytosol)
   Genes: NZ_AP017367_1_3216057_3217361

8. glycine:lipoylprotein oxidoreductase (decarboxylating and acceptor-aminomethylating) (rxn06377_c0), EC 1.4.4.2
   H+ + Glycine + Lipoylprotein ⇌ CO2 + S-Aminomethyldihydrolipoylprotein  (cytosol)
   Genes: NZ_AP017367_1_2330107_2327273

9. S-aminomethyldihydrolipoylprotein:(6S)-tetrahydrofolate aminomethyltransferase (ammonia-forming) (rxn06600_c0), EC 2.1.2.10
   Tetrahydrofolate + S-Aminomethyldihydrolipoylprotein → NH3 + 5-10-Methylenetetrahydrofolate + Dihydrolipolprotein  (cytosol)
   Genes: NZ_AP017367_1_1250315_1249251

10. dihydrolipoylprotein:NAD+ oxidoreductase (rxn06493_c0), EC 1.8.1.4, 1.6.4.3
   NAD + Dihydrolipolprotein ⇌ H+ + NADH + Lipoylprotein  (cytosol)
   Genes: NZ_AP017367_1_3216057_3217361

Genes: NZ_AP017367_1_29956_28976, NZ_AP017367_1_3816554_3815529, NZ_AP017367_1_2402390_2403679, NZ_AP017367_1_3216057_3217361, NZ_AP017367_1_2330107_2327273, NZ_AP017367_1_1250315_1249251